octanoyl-[acyl-carrier protein] biosynthesis (mitochondria, yeast) in Blautia producta
Subsystem of YL58 (AGStecher/OMM12-Resource), a genome-scale metabolic model of Blautia producta. It holds 46 reactions and 7 genes.

reaction | equation | compartment | EC | gene rule | PMID
(3R)-3-Hydroxybutanoyl-[acyl-carrier-protein] hydro-lyase | (R)-3-Hydroxybutanoyl-[acyl-carrier protein] -> H2O + But-2-enoyl-[acyl-carrier protein] | cytosol | 4.2.1.59, 4.2.1.58, 4.2.1.60, 4.2.1.61 | - | -
3-hydroxyacyl-[acyl-carrier-protein] dehydratase (n-C4:0) | (R)-3-Hydroxyacyl-[acyl-carrier protein] <-> H2O + But-2-enoyl-[acyl-carrier protein] | cytosol | 4.2.1.59, 4.2.1.58, 4.2.1.60, 4.2.1.61 | - | -
(3R)-3-Hydroxybutanoyl-[acyl-carrier-protein] hydro-lyase | D-3-Hydroxyhexanoyl-[acp] <-> H2O + (2E)-Hexenoyl-[acp] | cytosol | 2.3.1.86 | QQQ91726_1 | -
Hexanoyl-[acyl-carrier protein]:oxoacyl- and enoyl-reducing and thioester-hydrolysing) | H+ + NADPH + (2E)-Hexenoyl-[acp] -> NADP + Hexanoyl-ACP | cytosol | 2.3.1.86, 2.3.1.85 | QQQ91726_1 | -
hexanoyl-[acyl-carrier protein]:malonyl-[acyl-carrier-protein] C-acyltransferase (decarboxylating) | H+ + Hexanoyl-ACP + Malonyl-acyl-carrierprotein- -> CO2 + 3-oxooctanoyl-acp + ACP | cytosol | 2.3.1.179, 2.3.1.41 | QQQ91726_1 or QQQ92462_1 or QQQ93855_1 or QQQ93861_1 or QQQ93883_1 or QQQ93919_1 | -
(3R)-3-Hydroxyoctanoyl-[acyl-carrier-protein]:NADP+ oxidoreductase | NADP + (R)-3-Hydroxyoctanoyl-[acyl-carrier protein] <-> H+ + NADPH + 3-oxooctanoyl-acp | cytosol | 2.3.1.86 | QQQ91726_1 or QQQ92461_1 | -
(3R)-3-Hydroxypalmitoyl-[acyl-carrier-protein] hydro-lyase | R-3-hydroxypalmitoyl-acyl-carrierprotein- <-> H2O + (2E)-Hexadecenoyl-[acp] | cytosol | 2.3.1.86 | QQQ91726_1 | -
(3R)-3-Hydroxybutanoyl-[acyl-carrier-protein] hydro-lyase | (R)-3-Hydroxyoctanoyl-[acyl-carrier protein] -> H2O + (2E)-Octenoyl-[acp] | cytosol | 2.3.1.86 | QQQ91726_1 | -
Octanoyl-[acyl-carrier protein]:malonyl-CoA C-acyltransferase(decarboxylating, oxoacyl- and enoyl-reducing and thioester-hydrolysing) | H+ + NADPH + (2E)-Octenoyl-[acp] -> NADP + Octanoyl-ACP | cytosol | 2.3.1.86, 2.3.1.85 | QQQ91726_1 | -
Octanoyl-[acyl-carrier protein]:malonyl-[acyl-carrier-protein] C-acyltransferase (decarboxylating) | H+ + Octanoyl-ACP + Malonyl-acyl-carrierprotein- -> CO2 + 3-oxodecanoyl-acp + ACP | cytosol | 2.3.1.179, 2.3.1.41 | QQQ91726_1 or QQQ92462_1 or QQQ93855_1 or QQQ93861_1 or QQQ93883_1 or QQQ93919_1 | -
(3R)-3-Hydroxydecanoyl-[acyl-carrier-protein]:NADP+ oxidoreductase | H+ + NADPH + 3-oxodecanoyl-acp -> NADP + (R)-3-Hydroxydecanoyl-[acyl-carrier protein] | cytosol | 2.3.1.86 | QQQ91726_1 or QQQ92461_1 | -
(3R)-3-Hydroxybutanoyl-[acyl-carrier-protein] hydro-lyase | (R)-3-Hydroxydecanoyl-[acyl-carrier protein] <-> H2O + (2E)-Decenoyl-[acp] | cytosol | 2.3.1.86 | QQQ91726_1 | -
(3R)-3-Hydroxypalmitoyl-[acyl-carrier-protein] hydro-lyase | HMA <-> H2O + (2E)-Tetradecenoyl-[acp] | cytosol | 2.3.1.86 | QQQ91726_1 | -
(3R)-3-Hydroxypalmitoyl-[acyl-carrier-protein]:NADP+ oxidoreductase | NADP + R-3-hydroxypalmitoyl-acyl-carrierprotein- <-> H+ + NADPH + 3-oxohexadecanoyl-acp | cytosol | 2.3.1.86 | QQQ91726_1 or QQQ92461_1 | -
(3R)-3-Hydroxyhexanoyl-[acyl-carrier-protein]:NADP+ oxidoreductase | NADP + D-3-Hydroxyhexanoyl-[acp] <-> H+ + NADPH + 3-Oxohexanoyl-[acp] | cytosol | 2.3.1.86 | QQQ91726_1 or QQQ92461_1 | -
(3R)-3-Hydroxybutanoyl-[acyl-carrier protein]:NADP+ oxidoreductase | NADP + (R)-3-Hydroxybutanoyl-[acyl-carrier protein] <-> H+ + NADPH + Acetoacetyl-ACP | cytosol | 2.3.1.86 | QQQ91726_1 or QQQ92461_1 | -
(3R)-3-Hydroxydodecanoyl-[acyl-carrier-protein]:NADP+ oxidoreductase | NADP + D-3-Hydroxydodecanoyl-[acp] <-> H+ + NADPH + 3-oxododecanoyl-acp | cytosol | 2.3.1.86 | QQQ91726_1 or QQQ92461_1 | -
(3R)-3-Hydroxytetradecanoyl-[acyl-carrier-protein]:NADP+ oxidoreductase | NADP + HMA <-> H+ + NADPH + 3-oxotetradecanoyl-acp | cytosol | 2.3.1.86 | QQQ91726_1 or QQQ92461_1 | -
Tetradecanoyl-[acyl-carrier protein]:malonyl-[acyl-carrier-protein] C-acyltransferase (decarboxylating) | H+ + Myristoyl-ACP + Malonyl-acyl-carrierprotein- -> CO2 + 3-oxohexadecanoyl-acp + ACP | cytosol | 2.3.1.179, 2.3.1.41 | QQQ91726_1 or QQQ92462_1 or QQQ93855_1 or QQQ93861_1 or QQQ93883_1 or QQQ93919_1 | -
butyryl-[acyl-carrier protein]:malonyl-[acyl-carrier-protein] C-acyltransferase (decarboxylating) | H+ + Butyryl-ACP + Malonyl-acyl-carrierprotein- -> CO2 + 3-Oxohexanoyl-[acp] + ACP | cytosol | 2.3.1.179, 2.3.1.41 | QQQ91726_1 or QQQ92462_1 or QQQ93855_1 or QQQ93861_1 or QQQ93883_1 or QQQ93919_1 | -
Decanoyl-[acyl-carrier protein]:malonyl-[acyl-carrier-protein] C-acyltransferase (decarboxylating) | H+ + Decanoyl-ACP + Malonyl-acyl-carrierprotein- -> CO2 + 3-oxododecanoyl-acp + ACP | cytosol | 2.3.1.179, 2.3.1.41 | QQQ91726_1 or QQQ92462_1 or QQQ93855_1 or QQQ93861_1 or QQQ93883_1 or QQQ93919_1 | -
Dodecanoyl-[acyl-carrier protein]: malonyl-CoA C-acyltransferase(decarboxylating, oxoacyl- and enoyl-reducing and thioester-hydrolysing) | H+ + NADPH + (2E)-Dodecenoyl-[acp] -> NADP + Dodecanoyl-ACP | cytosol | 2.3.1.86, 2.3.1.85 | QQQ91726_1 | -
dodecanoyl-[acyl-carrier-protein]:malonyl-[acyl-carrier-protein] C-acyltransferase (decarboxylating) | H+ + Dodecanoyl-ACP + Malonyl-acyl-carrierprotein- -> CO2 + 3-oxotetradecanoyl-acp + ACP | cytosol | 2.3.1.179, 2.3.1.41 | QQQ91726_1 or QQQ92462_1 or QQQ93855_1 or QQQ93861_1 or QQQ93883_1 or QQQ93919_1 | -
(3R)-3-Hydroxypalmitoyl-[acyl-carrier protein] hydro-lyase | R-3-hydroxypalmitoyl-acyl-carrierprotein- <-> H2O + 2-Hexadecenoyl-[acyl-carrier protein] | cytosol | 4.2.1.59, 4.2.1.58, 4.2.1.60, 4.2.1.61 | - | -
3-oxoacyl-[acyl-carrier-protein] synthase (n-C12:1) | H+ + Malonyl-acyl-carrierprotein- + cis-dec-3-enoyl-[acyl-carrier protein] -> CO2 + ACP + 3-oxo-cis-dodec-5-enoyl-[acyl-carrier protein] | cytosol | 2.3.1.179, 2.3.1.41 | QQQ92462_1 | -
3-oxoacyl-[acyl-carrier-protein] reductase (n-C12:1) | H+ + NADPH + 3-oxo-cis-dodec-5-enoyl-[acyl-carrier protein] <-> NADP + (R)-3-hydroxy-cis-dodec-5-enoyl-[acyl-carrier protein] | cytosol | 1.1.1.100 | QQQ92461_1 | -
3-hydroxyacyl-[acyl-carrier-protein] dehydratase (n-C12:1) | (R)-3-hydroxy-cis-dodec-5-enoyl-[acyl-carrier protein] -> H2O + trans-3-cis-5-dodecenoyl-[acyl-carrier protein] | cytosol | 4.2.1.59, 4.2.1.58, 4.2.1.60, 4.2.1.61 | - | -
3-oxoacyl-[acyl-carrier-protein] synthase (n-C14:1) | H+ + Malonyl-acyl-carrierprotein- + cis-dodec-5-enoyl-[acyl-carrier protein] -> CO2 + ACP + 3-oxo-cis-myristol-7-eoyl-[acyl-carrier protein] | cytosol | 2.3.1.179, 2.3.1.41 | QQQ92462_1 | -
3-oxoacyl-[acyl-carrier-protein] reductase (n-C14:1) | H+ + NADPH + 3-oxo-cis-myristol-7-eoyl-[acyl-carrier protein] <-> NADP + (R)-3-hydroxy-cis-myristol-7-eoyl-[acyl-carrier protein] | cytosol | 1.1.1.100 | QQQ92461_1 | -
3-hydroxyacyl-[acyl-carrier-protein] dehydratase (n-C14:1) | (R)-3-hydroxy-cis-myristol-7-eoyl-[acyl-carrier protein] -> H2O + trans-3-cis-7-myristoleoyl-[acyl-carrier protein] | cytosol | 4.2.1.59, 4.2.1.58, 4.2.1.60, 4.2.1.61 | - | -
3-oxoacyl-[acyl-carrier-protein] synthase (n-C16:1) | H+ + Malonyl-acyl-carrierprotein- + Tetradecenoyl-ACP -> CO2 + ACP + 3-oxo-cis-palm-9-eoyl-[acyl-carrier protein] | cytosol | 2.3.1.179, 2.3.1.41 | QQQ92462_1 | -
3-oxoacyl-[acyl-carrier-protein] reductase (n-C16:1) | H+ + NADPH + 3-oxo-cis-palm-9-eoyl-[acyl-carrier protein] <-> NADP + (R)-3-hydroxy-cis-palm-9-eoyl-[acyl-carrier protein] | cytosol | 1.1.1.100 | QQQ92461_1 | -
3-hydroxyacyl-[acyl-carrier-protein] dehydratase (n-C16:1) | (R)-3-hydroxy-cis-palm-9-eoyl-[acyl-carrier protein] -> H2O + trans-3-cis-9-palmitoleoyl-[acyl-carrier protein] | cytosol | 4.2.1.59, 4.2.1.58, 4.2.1.60, 4.2.1.61 | - | -
3-oxoacyl-[acyl-carrier-protein] synthase (n-C18:0) | H+ + Malonyl-acyl-carrierprotein- + Palmitoyl-ACP -> CO2 + ACP + 3-Oxooctadecanoyl-[acyl-carrier protein] | cytosol | 2.3.1.179, 2.3.1.41 | QQQ92462_1 | -
3-oxoacyl-[acyl-carrier-protein] reductase (n-C18:0) | H+ + NADPH + 3-Oxooctadecanoyl-[acyl-carrier protein] <-> NADP + R-3-Hydroxyoctadecanoyl-acyl-carrierprotein- | cytosol | 1.1.1.100 | QQQ92461_1 | -
3-hydroxyacyl-[acyl-carrier-protein] dehydratase (n-C18:0) | R-3-Hydroxyoctadecanoyl-acyl-carrierprotein- -> H2O + trans-octadec-2-enoyl-[acyl-carrier protein] | cytosol | 4.2.1.59, 4.2.1.58, 4.2.1.60, 4.2.1.61 | - | -
3-oxoacyl-[acyl-carrier-protein] synthase (n-C18:1) | H+ + Malonyl-acyl-carrierprotein- + Hexadecenoyl-ACP -> CO2 + ACP + 3-oxo-cis-vacc-11-enoyl-[acyl-carrier protein] | cytosol | 2.3.1.179, 2.3.1.41 | QQQ92462_1 | -
3-oxoacyl-[acyl-carrier-protein] reductase (n-C18:1) | H+ + NADPH + 3-oxo-cis-vacc-11-enoyl-[acyl-carrier protein] <-> NADP + (R)-3-hydroxy-cis-vacc-11-enoyl-[acyl-carrier protein] | cytosol | 1.1.1.100 | QQQ92461_1 | -
3-hydroxyacyl-[acyl-carrier-protein] dehydratase (n-C18:1) | (R)-3-hydroxy-cis-vacc-11-enoyl-[acyl-carrier protein] -> H2O + trans-3-cis-11-vacceoyl-[acyl-carrier protein] | cytosol | 4.2.1.59, 4.2.1.58, 4.2.1.60, 4.2.1.61 | - | -
b-ketoacyl synthetase (Iso-C14:0) | 12 H+ + 8 NADPH + 4 Malonyl-acyl-carrierprotein- + Iso-C6:0 ACP -> 4 H2O + 4 CO2 + 8 NADP + 4 ACP + Iso-C14:0 ACP | cytosol | 2.3.1.179, 2.3.1.41 | QQQ92462_1 | -
b-ketoacyl synthetase (Iso-C15:0) | 12 H+ + 8 NADPH + 4 Malonyl-acyl-carrierprotein- + Iso-C7:0 ACP -> 4 H2O + 4 CO2 + 8 NADP + 4 ACP + iso-C15:0 ACP | cytosol | 2.3.1.179, 2.3.1.41 | QQQ92462_1 | -
b-ketoacyl synthetase (C15:0) | 15 H+ + 10 NADPH + 5 Malonyl-acyl-carrierprotein- + Fatty Acid (n-C5:0 ACP) -> 5 H2O + 5 CO2 + 10 NADP + 5 ACP + pentadecanoyl-ACP (n-C15:0ACP) | cytosol | 2.3.1.179, 2.3.1.41 | QQQ92462_1 | -
b-ketoacyl synthetase (Iso-C16:0) | 15 H+ + 10 NADPH + 5 Malonyl-acyl-carrierprotein- + Iso-C6:0 ACP -> 5 H2O + 5 CO2 + 10 NADP + 5 ACP + Iso-C16:0 ACP | cytosol | 2.3.1.179, 2.3.1.41 | QQQ92462_1 | -
b-ketoacyl synthetase (C17:0) | 18 H+ + 12 NADPH + 6 Malonyl-acyl-carrierprotein- + Fatty Acid (n-C5:0 ACP) -> 6 H2O + 6 CO2 + 12 NADP + 6 ACP + heptadecanoyl-ACP (n-C17:0ACP) | cytosol | 2.3.1.179, 2.3.1.41 | QQQ92462_1 | -
MALONYL-ACPDECARBOX-RXN | H+ + Malonyl-acyl-carrierprotein- -> CO2 + Acetyl-ACP | cytosol | 2.3.1.179, 2.3.1.41 | QQQ92462_1 | -
Acyl-[acyl-carrier-protein]:malonyl-[acyl-carrier-protein] C-acyltransferase (decarboxylating) | H+ + Malonyl-acyl-carrierprotein- + Acetyl-ACP -> CO2 + Acetoacetyl-ACP + ACP | cytosol | 2.3.1.179, 2.3.1.41 | QQQ91726_1 or QQQ92462_1 or QQQ93855_1 or QQQ93861_1 or QQQ93883_1 or QQQ93919_1 | -

Genes: QQQ91726_1, QQQ92461_1, QQQ92462_1, QQQ93855_1, QQQ93861_1, QQQ93883_1, QQQ93919_1